Metabolic pathways - Mycolicibacterium insubricum (part 1 of 8)
KEGG pathway mij01100
Organism: Mycolicibacterium insubricum (Prokaryotes > Bacteria > Actinomycetota > Mycolicibacterium)
Derived from the reference map by orthology, which does not show that the pathway is active here.
Class: Pathway map

[Fatty acid biosynthesis, elongation (module M00083, complete in this genome)]
1) Acetyl-[acyl-carrier protein] + Malonyl-[acyl-carrier protein] <=> Acetoacetyl-[acp]. Acetyl-[acyl-carrier protein] + Malonyl-[acyl-carrier protein] <=> Acetoacetyl-[acp] + CO2 + Acyl-carrier protein (R04355, EC 2.3.1.-). Catalysed by fatty acid synthase, bacteria type: MINS_34820.
2) Acetoacetyl-[acp] <=> (3R)-3-Hydroxybutanoyl-[acyl-carrier protein]. (3R)-3-Hydroxybutanoyl-[acyl-carrier protein] + NADP+ <=> Acetoacetyl-[acp] + NADPH + H+ (R04533, EC 1.1.1.100, 2.3.1.-). Catalysed by 3-oxoacyl-[acyl-carrier protein] reductase: MINS_00600, MINS_06190, fabG_1 (MINS_06420), fabG4 (MINS_08550), MINS_17540, MINS_18050, MINS_21450, fabG_5 (MINS_41570); fatty acid synthase, bacteria type: MINS_34820.
3) (3R)-3-Hydroxybutanoyl-[acyl-carrier protein] <=> But-2-enoyl-[acyl-carrier protein]. (3R)-3-Hydroxybutanoyl-[acyl-carrier protein] <=> But-2-enoyl-[acyl-carrier protein] + H2O (R04428, EC 2.3.1.-). Catalysed by fatty acid synthase, bacteria type: MINS_34820.
4) But-2-enoyl-[acyl-carrier protein] <=> Butyryl-[acp]. Butyryl-[acp] + NAD+ <=> But-2-enoyl-[acyl-carrier protein] + NADH + H+ (R04429, EC 1.3.1.9, 2.3.1.-). Catalysed by enoyl-[acyl-carrier protein] reductase II: MINS_04330; fatty acid synthase, bacteria type: MINS_34820.
5) Butyryl-[acp] + Malonyl-[acyl-carrier protein] <=> 3-Oxohexanoyl-[acp]. Butyryl-[acp] + Malonyl-[acyl-carrier protein] <=> 3-Oxohexanoyl-[acp] + CO2 + Acyl-carrier protein (R04952, EC 2.3.1.-). Catalysed by fatty acid synthase, bacteria type: MINS_34820.
6) 3-Oxohexanoyl-[acp] <=> (3R)-3-Hydroxyhexanoyl-[acyl-carrier protein]. (3R)-3-Hydroxyhexanoyl-[acyl-carrier protein] + NADP+ <=> 3-Oxohexanoyl-[acp] + NADPH + H+ (R04953, EC 1.1.1.100, 2.3.1.-). Catalysed by 3-oxoacyl-[acyl-carrier protein] reductase: MINS_00600, MINS_06190, fabG_1, fabG4, MINS_17540, MINS_18050, MINS_21450, fabG_5; fatty acid synthase, bacteria type: MINS_34820.
7) (3R)-3-Hydroxyhexanoyl-[acyl-carrier protein] <=> trans-Hex-2-enoyl-[acp]. (3R)-3-Hydroxyhexanoyl-[acyl-carrier protein] <=> trans-Hex-2-enoyl-[acp] + H2O (R04954, EC 2.3.1.-). Catalysed by fatty acid synthase, bacteria type: MINS_34820.
8) trans-Hex-2-enoyl-[acp] <=> Hexanoyl-[acp]. Hexanoyl-[acp] + NAD+ <=> trans-Hex-2-enoyl-[acp] + NADH + H+ (R04955, EC 1.3.1.9, 2.3.1.-). Catalysed by enoyl-[acyl-carrier protein] reductase II: MINS_04330; fatty acid synthase, bacteria type: MINS_34820.
9) Hexanoyl-[acp] + Malonyl-[acyl-carrier protein] <=> 3-Oxooctanoyl-[acp]. Hexanoyl-[acp] + Malonyl-[acyl-carrier protein] <=> 3-Oxooctanoyl-[acp] + CO2 + Acyl-carrier protein (R04957, EC 2.3.1.-). Catalysed by fatty acid synthase, bacteria type: MINS_34820.
10) 3-Oxooctanoyl-[acp] <=> (3R)-3-Hydroxyoctanoyl-[acyl-carrier protein]. (3R)-3-Hydroxyoctanoyl-[acyl-carrier protein] + NADP+ <=> 3-Oxooctanoyl-[acp] + NADPH + H+ (R04536, EC 1.1.1.100, 2.3.1.-). Catalysed by 3-oxoacyl-[acyl-carrier protein] reductase: MINS_00600, MINS_06190, fabG_1, fabG4, MINS_17540, MINS_18050, MINS_21450, fabG_5; fatty acid synthase, bacteria type: MINS_34820.
11) (3R)-3-Hydroxyoctanoyl-[acyl-carrier protein] <=> trans-Oct-2-enoyl-[acp]. (3R)-3-Hydroxyoctanoyl-[acyl-carrier protein] <=> trans-Oct-2-enoyl-[acp] + H2O (R04537, EC 2.3.1.-). Catalysed by fatty acid synthase, bacteria type: MINS_34820.
12) trans-Oct-2-enoyl-[acp] <=> Octanoyl-[acp]. Octanoyl-[acp] + NAD+ <=> trans-Oct-2-enoyl-[acp] + NADH + H+ (R04958, EC 1.3.1.9, 2.3.1.-). Catalysed by enoyl-[acyl-carrier protein] reductase II: MINS_04330; fatty acid synthase, bacteria type: MINS_34820.
13) Octanoyl-[acp] + Malonyl-[acyl-carrier protein] <=> 3-Oxodecanoyl-[acp]. Octanoyl-[acp] + Malonyl-[acyl-carrier protein] <=> 3-Oxodecanoyl-[acp] + CO2 + Acyl-carrier protein (R04960, EC 2.3.1.-). Catalysed by fatty acid synthase, bacteria type: MINS_34820.
14) 3-Oxodecanoyl-[acp] <=> (3R)-3-Hydroxydecanoyl-[acyl-carrier protein]. (3R)-3-Hydroxydecanoyl-[acyl-carrier protein] + NADP+ <=> 3-Oxodecanoyl-[acp] + NADPH (R04534, EC 1.1.1.100, 2.3.1.-). Catalysed by 3-oxoacyl-[acyl-carrier protein] reductase: MINS_00600, MINS_06190, fabG_1, fabG4, MINS_17540, MINS_18050, MINS_21450, fabG_5; fatty acid synthase, bacteria type: MINS_34820.
15) (3R)-3-Hydroxydecanoyl-[acyl-carrier protein] <=> trans-Dec-2-enoyl-[acp]. (3R)-3-Hydroxydecanoyl-[acyl-carrier protein] <=> trans-Dec-2-enoyl-[acp] + H2O (R04535, EC 2.3.1.-). Catalysed by fatty acid synthase, bacteria type: MINS_34820.
16) trans-Dec-2-enoyl-[acp] <=> Decanoyl-[acp]. Decanoyl-[acp] + NAD+ <=> trans-Dec-2-enoyl-[acp] + NADH + H+ (R04961, EC 1.3.1.9, 2.3.1.-). Catalysed by enoyl-[acyl-carrier protein] reductase II: MINS_04330; fatty acid synthase, bacteria type: MINS_34820.
17) Decanoyl-[acp] + Malonyl-[acyl-carrier protein] <=> 3-Oxododecanoyl-[acp]. Decanoyl-[acp] + Malonyl-[acyl-carrier protein] <=> 3-Oxododecanoyl-[acp] + CO2 + Acyl-carrier protein (R04963, EC 2.3.1.-). Catalysed by fatty acid synthase, bacteria type: MINS_34820.
18) 3-Oxododecanoyl-[acp] <=> (3R)-3-Hydroxydodecanoyl-[acyl-carrier protein]. (3R)-3-Hydroxydodecanoyl-[acyl-carrier protein] + NADP+ <=> 3-Oxododecanoyl-[acp] + NADPH + H+ (R04964, EC 1.1.1.100, 2.3.1.-). Catalysed by 3-oxoacyl-[acyl-carrier protein] reductase: MINS_00600, MINS_06190, fabG_1, fabG4, MINS_17540, MINS_18050, MINS_21450, fabG_5; fatty acid synthase, bacteria type: MINS_34820.
19) (3R)-3-Hydroxydodecanoyl-[acyl-carrier protein] <=> trans-Dodec-2-enoyl-[acp]. (3R)-3-Hydroxydodecanoyl-[acyl-carrier protein] <=> trans-Dodec-2-enoyl-[acp] + H2O (R04965, EC 2.3.1.-). Catalysed by fatty acid synthase, bacteria type: MINS_34820.
20) trans-Dodec-2-enoyl-[acp] <=> Dodecanoyl-[acyl-carrier protein]. Dodecanoyl-[acyl-carrier protein] + NAD+ <=> trans-Dodec-2-enoyl-[acp] + NADH + H+ (R04724, EC 1.3.1.9, 2.3.1.-). Catalysed by enoyl-[acyl-carrier protein] reductase II: MINS_04330; fatty acid synthase, bacteria type: MINS_34820.
21) Dodecanoyl-[acyl-carrier protein] + Malonyl-[acyl-carrier protein] <=> 3-Oxotetradecanoyl-[acp]. Dodecanoyl-[acyl-carrier protein] + Malonyl-[acyl-carrier protein] <=> 3-Oxotetradecanoyl-[acp] + CO2 + Acyl-carrier protein (R04726, EC 2.3.1.-). Catalysed by fatty acid synthase, bacteria type: MINS_34820.
22) 3-Oxotetradecanoyl-[acp] <=> (3R)-3-Hydroxytetradecanoyl-[acyl-carrier protein]. (3R)-3-Hydroxytetradecanoyl-[acyl-carrier protein] + NADP+ <=> 3-Oxotetradecanoyl-[acp] + NADPH + H+ (R04566, EC 1.1.1.100, 2.3.1.-). Catalysed by 3-oxoacyl-[acyl-carrier protein] reductase: MINS_00600, MINS_06190, fabG_1, fabG4, MINS_17540, MINS_18050, MINS_21450, fabG_5; fatty acid synthase, bacteria type: MINS_34820.
23) (3R)-3-Hydroxytetradecanoyl-[acyl-carrier protein] <=> trans-Tetradec-2-enoyl-[acp]. (3R)-3-Hydroxytetradecanoyl-[acyl-carrier protein] <=> trans-Tetradec-2-enoyl-[acp] + H2O (R04568, EC 2.3.1.-). Catalysed by fatty acid synthase, bacteria type: MINS_34820.
24) trans-Tetradec-2-enoyl-[acp] <=> Tetradecanoyl-[acp]. Tetradecanoyl-[acp] + NAD+ <=> trans-Tetradec-2-enoyl-[acp] + NADH + H+ (R04966, EC 1.3.1.9, 2.3.1.-). Catalysed by enoyl-[acyl-carrier protein] reductase II: MINS_04330; fatty acid synthase, bacteria type: MINS_34820.
25) Tetradecanoyl-[acp] + Malonyl-[acyl-carrier protein] <=> 3-Oxohexadecanoyl-[acp]. Tetradecanoyl-[acp] + Malonyl-[acyl-carrier protein] <=> 3-Oxohexadecanoyl-[acp] + CO2 + Acyl-carrier protein (R04968, EC 2.3.1.-). Catalysed by fatty acid synthase, bacteria type: MINS_34820.
26) 3-Oxohexadecanoyl-[acp] <=> (3R)-3-Hydroxypalmitoyl-[acyl-carrier protein]. (3R)-3-Hydroxypalmitoyl-[acyl-carrier protein] + NADP+ <=> 3-Oxohexadecanoyl-[acp] + NADPH + H+ (R04543, EC 1.1.1.100, 2.3.1.-). Catalysed by 3-oxoacyl-[acyl-carrier protein] reductase: MINS_00600, MINS_06190, fabG_1, fabG4, MINS_17540, MINS_18050, MINS_21450, fabG_5; fatty acid synthase, bacteria type: MINS_34820.
27) (3R)-3-Hydroxypalmitoyl-[acyl-carrier protein] <=> trans-Hexadec-2-enoyl-[acp]. (3R)-3-Hydroxypalmitoyl-[acyl-carrier protein] <=> trans-Hexadec-2-enoyl-[acp] + H2O (R04544, EC 2.3.1.-). Catalysed by fatty acid synthase, bacteria type: MINS_34820.
28) trans-Hexadec-2-enoyl-[acp] <=> Hexadecanoyl-[acp]. Hexadecanoyl-[acp] + NAD+ <=> trans-Hexadec-2-enoyl-[acp] + NADH + H+ (R04969, EC 1.3.1.9, 2.3.1.-). Catalysed by enoyl-[acyl-carrier protein] reductase II: MINS_04330; fatty acid synthase, bacteria type: MINS_34820.

[beta-Oxidation (module M00087, complete in this genome)]
1) Palmitoyl-CoA <=> trans-Hexadec-2-enoyl-CoA. Palmitoyl-CoA + FAD <=> trans-Hexadec-2-enoyl-CoA + FADH2 (R01279, EC 1.3.3.6, 1.3.8.7, 1.3.8.8). Catalysed by acyl-CoA oxidase: MINS_32860; acyl-CoA dehydrogenase: MINS_02440, fadE2 (MINS_07520), MINS_18460, acd (MINS_31980), MINS_35150, MINS_35880, MINS_35910, MINS_39850; long-chain-acyl-CoA dehydrogenase: MINS_02330, fadE20 (MINS_22430).
2) trans-Hexadec-2-enoyl-CoA <=> (S)-3-Hydroxyhexadecanoyl-CoA. (S)-3-Hydroxyhexadecanoyl-CoA <=> trans-Hexadec-2-enoyl-CoA + H2O (R04738, EC 4.2.1.17). Catalysed by enoyl-CoA hydratase: echA17 (MINS_19340), MINS_24510, MINS_34410, MINS_38870; 3-hydroxyacyl-CoA dehydrogenase / enoyl-CoA hydratase / 3-hydroxybutyryl-CoA epimerase: MINS_40870.
3) (S)-3-Hydroxyhexadecanoyl-CoA <=> 3-Oxopalmitoyl-CoA. (S)-3-Hydroxyhexadecanoyl-CoA + NAD+ <=> 3-Oxopalmitoyl-CoA + NADH + H+ (R04737, EC 1.1.1.35). Catalysed by 3-hydroxyacyl-CoA dehydrogenase: MINS_39920; 3-hydroxyacyl-CoA dehydrogenase / enoyl-CoA hydratase / 3-hydroxybutyryl-CoA epimerase: MINS_40870.
4) 3-Oxopalmitoyl-CoA <=> Tetradecanoyl-CoA + Acetyl-CoA. Tetradecanoyl-CoA + Acetyl-CoA <=> CoA + 3-Oxopalmitoyl-CoA (R03991, EC 2.3.1.16). Catalysed by acetyl-CoA acyltransferase: MINS_00300, fadA6 (MINS_00430), MINS_08400, MINS_30960, MINS_35890, ltp1 (MINS_38930).
5) Tetradecanoyl-CoA <=> trans-Tetradec-2-enoyl-CoA. Tetradecanoyl-CoA + FAD <=> trans-Tetradec-2-enoyl-CoA + FADH2 (R03990, EC 1.3.3.6, 1.3.8.7, 1.3.8.8). Catalysed by acyl-CoA oxidase: MINS_32860; acyl-CoA dehydrogenase: MINS_02440, fadE2, MINS_18460, acd, MINS_35150, MINS_35880, MINS_35910, MINS_39850; long-chain-acyl-CoA dehydrogenase: MINS_02330, fadE20.
6) trans-Tetradec-2-enoyl-CoA <=> (S)-3-Hydroxytetradecanoyl-CoA. (S)-3-Hydroxytetradecanoyl-CoA <=> trans-Tetradec-2-enoyl-CoA + H2O (R04740, EC 4.2.1.17). Catalysed by enoyl-CoA hydratase: echA17, MINS_24510, MINS_34410, MINS_38870; 3-hydroxyacyl-CoA dehydrogenase / enoyl-CoA hydratase / 3-hydroxybutyryl-CoA epimerase: MINS_40870.
7) (S)-3-Hydroxytetradecanoyl-CoA <=> 3-Oxotetradecanoyl-CoA. (S)-3-Hydroxytetradecanoyl-CoA + NAD+ <=> 3-Oxotetradecanoyl-CoA + NADH (R04739, EC 1.1.1.35). Catalysed by 3-hydroxyacyl-CoA dehydrogenase: MINS_39920; 3-hydroxyacyl-CoA dehydrogenase / enoyl-CoA hydratase / 3-hydroxybutyryl-CoA epimerase: MINS_40870.
8) 3-Oxotetradecanoyl-CoA <=> Lauroyl-CoA + Acetyl-CoA. Lauroyl-CoA + Acetyl-CoA <=> CoA + 3-Oxotetradecanoyl-CoA (R03858, EC 2.3.1.16). Catalysed by acetyl-CoA acyltransferase: MINS_00300, fadA6, MINS_08400, MINS_30960, MINS_35890, ltp1.
9) Lauroyl-CoA <=> 2-trans-Dodecenoyl-CoA. Lauroyl-CoA + FAD <=> 2-trans-Dodecenoyl-CoA + FADH2 (R03857, EC 1.3.3.6, 1.3.8.7, 1.3.8.8). Catalysed by acyl-CoA oxidase: MINS_32860; acyl-CoA dehydrogenase: MINS_02440, fadE2, MINS_18460, acd, MINS_35150, MINS_35880, MINS_35910, MINS_39850; long-chain-acyl-CoA dehydrogenase: MINS_02330, fadE20.
10) 2-trans-Dodecenoyl-CoA <=> (S)-3-Hydroxydodecanoyl-CoA. (S)-3-Hydroxydodecanoyl-CoA <=> 2-trans-Dodecenoyl-CoA + H2O (R04170, EC 4.2.1.17). Catalysed by enoyl-CoA hydratase: echA17, MINS_24510, MINS_34410, MINS_38870; 3-hydroxyacyl-CoA dehydrogenase / enoyl-CoA hydratase / 3-hydroxybutyryl-CoA epimerase: MINS_40870.
11) (S)-3-Hydroxydodecanoyl-CoA <=> 3-Oxododecanoyl-CoA. (S)-3-Hydroxydodecanoyl-CoA + NAD+ <=> 3-Oxododecanoyl-CoA + NADH + H+ (R04741, EC 1.1.1.35). Catalysed by 3-hydroxyacyl-CoA dehydrogenase: MINS_39920; 3-hydroxyacyl-CoA dehydrogenase / enoyl-CoA hydratase / 3-hydroxybutyryl-CoA epimerase: MINS_40870.
12) 3-Oxododecanoyl-CoA <=> Decanoyl-CoA + Acetyl-CoA. Decanoyl-CoA + Acetyl-CoA <=> CoA + 3-Oxododecanoyl-CoA (R04742, EC 2.3.1.16). Catalysed by acetyl-CoA acyltransferase: MINS_00300, fadA6, MINS_08400, MINS_30960, MINS_35890, ltp1.
13) Decanoyl-CoA <=> trans-Dec-2-enoyl-CoA. Decanoyl-CoA + FAD <=> trans-Dec-2-enoyl-CoA + FADH2 (R04754, EC 1.3.3.6, 1.3.8.7, 1.3.8.8). Catalysed by acyl-CoA oxidase: MINS_32860; acyl-CoA dehydrogenase: MINS_02440, fadE2, MINS_18460, acd, MINS_35150, MINS_35880, MINS_35910, MINS_39850; long-chain-acyl-CoA dehydrogenase: MINS_02330, fadE20.
14) trans-Dec-2-enoyl-CoA <=> (S)-Hydroxydecanoyl-CoA. (S)-Hydroxydecanoyl-CoA <=> trans-Dec-2-enoyl-CoA + H2O (R04744, EC 4.2.1.17). Catalysed by enoyl-CoA hydratase: echA17, MINS_24510, MINS_34410, MINS_38870; 3-hydroxyacyl-CoA dehydrogenase / enoyl-CoA hydratase / 3-hydroxybutyryl-CoA epimerase: MINS_40870.
15) (S)-Hydroxydecanoyl-CoA <=> 3-Oxodecanoyl-CoA. (S)-Hydroxydecanoyl-CoA + NAD+ <=> 3-Oxodecanoyl-CoA + NADH + H+ (R04743, EC 1.1.1.35). Catalysed by 3-hydroxyacyl-CoA dehydrogenase: MINS_39920.
16) 3-Oxodecanoyl-CoA <=> Octanoyl-CoA + Acetyl-CoA. Octanoyl-CoA + Acetyl-CoA <=> CoA + 3-Oxodecanoyl-CoA (R03778, EC 2.3.1.16). Catalysed by acetyl-CoA acyltransferase: MINS_00300, fadA6, MINS_08400, MINS_30960, MINS_35890, ltp1.
17) Octanoyl-CoA <=> trans-Oct-2-enoyl-CoA. Octanoyl-CoA + FAD <=> trans-Oct-2-enoyl-CoA + FADH2 (R03777, EC 1.3.3.6, 1.3.8.7, 1.3.8.8). Catalysed by acyl-CoA oxidase: MINS_32860; acyl-CoA dehydrogenase: MINS_02440, fadE2, MINS_18460, acd, MINS_35150, MINS_35880, MINS_35910, MINS_39850; long-chain-acyl-CoA dehydrogenase: MINS_02330, fadE20.
18) trans-Oct-2-enoyl-CoA <=> (S)-3-Hydroxyoctanoyl-CoA. (S)-3-Hydroxyoctanoyl-CoA <=> trans-Oct-2-enoyl-CoA + H2O (R04746, EC 4.2.1.17). Catalysed by enoyl-CoA hydratase: echA17, MINS_24510, MINS_34410, MINS_38870; 3-hydroxyacyl-CoA dehydrogenase / enoyl-CoA hydratase / 3-hydroxybutyryl-CoA epimerase: MINS_40870.
19) (S)-3-Hydroxyoctanoyl-CoA <=> 3-Oxooctanoyl-CoA. (S)-3-Hydroxyoctanoyl-CoA + NAD+ <=> 3-Oxooctanoyl-CoA + NADH + H+ (R04745, EC 1.1.1.35). Catalysed by 3-hydroxyacyl-CoA dehydrogenase: MINS_39920; 3-hydroxyacyl-CoA dehydrogenase / enoyl-CoA hydratase / 3-hydroxybutyryl-CoA epimerase: MINS_40870.
20) 3-Oxooctanoyl-CoA <=> Hexanoyl-CoA + Acetyl-CoA. Hexanoyl-CoA + Acetyl-CoA <=> CoA + 3-Oxooctanoyl-CoA (R04747, EC 2.3.1.16). Catalysed by acetyl-CoA acyltransferase: MINS_00300, fadA6, MINS_08400, MINS_30960, MINS_35890, ltp1.
21) Hexanoyl-CoA <=> trans-Hex-2-enoyl-CoA. Hexanoyl-CoA + FAD <=> trans-Hex-2-enoyl-CoA + FADH2 (R04751, EC 1.3.3.6, 1.3.8.7, 1.3.8.8). Catalysed by acyl-CoA oxidase: MINS_32860; acyl-CoA dehydrogenase: MINS_02440, fadE2, MINS_18460, acd, MINS_35150, MINS_35880, MINS_35910, MINS_39850; long-chain-acyl-CoA dehydrogenase: MINS_02330, fadE20.
22) trans-Hex-2-enoyl-CoA <=> (S)-Hydroxyhexanoyl-CoA. (S)-Hydroxyhexanoyl-CoA <=> trans-Hex-2-enoyl-CoA + H2O (R04749, EC 4.2.1.17). Catalysed by enoyl-CoA hydratase: echA17, MINS_24510, MINS_34410, MINS_38870; 3-hydroxyacyl-CoA dehydrogenase / enoyl-CoA hydratase / 3-hydroxybutyryl-CoA epimerase: MINS_40870.
23) (S)-Hydroxyhexanoyl-CoA <=> 3-Oxohexanoyl-CoA. (S)-Hydroxyhexanoyl-CoA + NAD+ <=> 3-Oxohexanoyl-CoA + NADH + H+ (R04748, EC 1.1.1.35). Catalysed by 3-hydroxyacyl-CoA dehydrogenase: MINS_39920; 3-hydroxyacyl-CoA dehydrogenase / enoyl-CoA hydratase / 3-hydroxybutyryl-CoA epimerase: MINS_40870.
24) 3-Oxohexanoyl-CoA <=> Butanoyl-CoA + Acetyl-CoA. Acetyl-CoA + Butanoyl-CoA <=> CoA + 3-Oxohexanoyl-CoA (R01177, EC 2.3.1.16, 2.3.1.9). Catalysed by acetyl-CoA C-acetyltransferase: MINS_00060, MINS_00300, fadA6, MINS_02550, MINS_06290, MINS_08400, MINS_08560, MINS_27010, MINS_36310, MINS_38790, MINS_40010, MINS_40880, MINS_42060, MINS_42300, MINS_43110; acetyl-CoA acyltransferase: MINS_00300, fadA6, MINS_08400, MINS_30960, MINS_35890, ltp1.
25) Butanoyl-CoA <=> Crotonoyl-CoA. Butanoyl-CoA + FAD <=> FADH2 + Crotonoyl-CoA (R01175, EC 1.3.3.6, 1.3.8.7). Catalysed by acyl-CoA oxidase: MINS_32860; acyl-CoA dehydrogenase: MINS_02440, fadE2, MINS_18460, acd, MINS_35150, MINS_35880, MINS_35910, MINS_39850.
26) Crotonoyl-CoA <=> (S)-3-Hydroxybutanoyl-CoA. (S)-3-Hydroxybutanoyl-CoA <=> Crotonoyl-CoA + H2O (R03026, EC 4.2.1.17). Catalysed by enoyl-CoA hydratase: echA17, MINS_24510, MINS_34410, MINS_38870; 3-hydroxyacyl-CoA dehydrogenase / enoyl-CoA hydratase / 3-hydroxybutyryl-CoA epimerase: MINS_40870.
27) (S)-3-Hydroxybutanoyl-CoA <=> Acetoacetyl-CoA. (S)-3-Hydroxybutanoyl-CoA + NAD+ <=> Acetoacetyl-CoA + NADH + H+ (R01975, EC 1.1.1.35). Catalysed by 3-hydroxyacyl-CoA dehydrogenase: MINS_39920; 3-hydroxyacyl-CoA dehydrogenase / enoyl-CoA hydratase / 3-hydroxybutyryl-CoA epimerase: MINS_40870.
28) Acetoacetyl-CoA <=> Acetyl-CoA. 2 Acetyl-CoA <=> CoA + Acetoacetyl-CoA (R00238, EC 2.3.1.16, 2.3.1.9). Catalysed by acetyl-CoA C-acetyltransferase: MINS_00060, MINS_00300, fadA6, MINS_02550, MINS_06290, MINS_08400, MINS_08560, MINS_27010, MINS_36310, MINS_38790, MINS_40010, MINS_40880, MINS_42060, MINS_42300, MINS_43110; acetyl-CoA acyltransferase: MINS_00300, fadA6, MINS_08400, MINS_30960, MINS_35890, ltp1.

[Meromycolic acid biosynthesis, initiation and elongation FAS II (KasA and KasB) (module M00886, complete in this genome)]
1) Acetyl-CoA <=> Malonyl-CoA. ATP + Acetyl-CoA + HCO3- <=> ADP + Orthophosphate + Malonyl-CoA (R00742, EC 6.4.1.2). Catalysed by acetyl-CoA carboxylase biotin carboxyl carrier protein: MINS_16410; acetyl-CoA/propionyl-CoA/long-chain acyl-CoA carboxylase, biotin carboxylase, biotin carboxyl carrier protein: MINS_15780; acetyl-CoA/propionyl-CoA carboxylase carboxyl transferase subunit: MINS_32360.
2) Malonyl-CoA + Acyl-carrier protein <=> Malonyl-[acyl-carrier protein]. Malonyl-CoA + Acyl-carrier protein <=> CoA + Malonyl-[acyl-carrier protein] (R01626, EC 2.3.1.39, 2.3.1.-). Catalysed by [acyl-carrier-protein] S-malonyltransferase: fabD (MINS_32320); fatty acid synthase, bacteria type: MINS_34820.
3) Long-chain acyl-CoA + Malonyl-[acyl-carrier protein] => Long-chain 3-oxoacyl-[acyl-carrier protein]. Long-chain acyl-CoA + Malonyl-[acyl-carrier protein] <=> Long-chain 3-oxoacyl-[acyl-carrier protein] + CoA + CO2 (R13257, EC 2.3.1.301). Catalysed by mycobacterial beta-ketoacyl-[acyl-carrier protein] synthase III: fabH (MINS_11360).
4) From the product of step 2: Long-chain acyl-[acyl-carrier protein] + Malonyl-[acyl-carrier protein] => Long-chain 3-oxoacyl-[acyl-carrier protein]. Long-chain acyl-[acyl-carrier protein] + Malonyl-[acyl-carrier protein] <=> Long-chain 3-oxoacyl-[acyl-carrier protein] + CO2 + Acyl-carrier protein (R13258, EC 2.3.1.293). Catalysed by meromycolic acid 3-oxoacyl-[acyl-carrier protein] synthase I: MINS_32340.
5) Long-chain 3-oxoacyl-[acyl-carrier protein] => Long-chain (3R)-3-hydroxyacyl-[acyl-carrier protein]. Long-chain (3R)-3-hydroxyacyl-[acyl-carrier protein] + NADP+ <=> Long-chain 3-oxoacyl-[acyl-carrier protein] + NADPH + H+ (R13259, EC 1.1.1.-). Catalysed by meromycolic acid 3-oxoacyl-[acyl-carrier protein] reductase: fabG_4 (MINS_24610).
6) Long-chain (3R)-3-hydroxyacyl-[acyl-carrier protein] => Long-chain trans-2-enoyl-[acyl-carrier protein]. Long-chain (3R)-3-hydroxyacyl-[acyl-carrier protein] <=> Long-chain trans-2-enoyl-[acyl-carrier protein] + H2O (R13260, EC 4.2.1.-). Catalysed by meromycolic acid (3R)-3-hydroxyacyl-[acyl-carrier protein] dehydratase HadA: MINS_12790; meromycolic acid (3R)-3-hydroxyacyl-[acyl-carrier protein] dehydratase HadB: MINS_12800; meromycolic acid (3R)-3-hydroxyacyl-[acyl-carrier protein] dehydratase HadAB: MINS_28960.
7) Long-chain trans-2-enoyl-[acyl-carrier protein] => Long-chain acyl-[acyl-carrier protein]. Long-chain acyl-[acyl-carrier protein] + NAD+ <=> Long-chain trans-2-enoyl-[acyl-carrier protein] + NADH + H+ (R13261, EC 1.3.1.118). Catalysed by meromycolic acid enoyl-[acyl-carrier protein] reductase: MINS_24620.
8) From the product of step 2: Very-long-chain acyl-[acyl-carrier protein] + Malonyl-[acyl-carrier protein] => Very-long-chain 3-oxoacyl-[acyl-carrier protein]. Very-long-chain acyl-[acyl-carrier protein] + Malonyl-[acyl-carrier protein] <=> Very-long-chain 3-oxoacyl-[acyl-carrier protein] + CO2 + Acyl-carrier protein (R13262, EC 2.3.1.293). Catalysed by meromycolic acid 3-oxoacyl-[acyl-carrier protein] synthase I: MINS_32340.
9) Very-long-chain 3-oxoacyl-[acyl-carrier protein] => Very-long-chain (3R)-3-hydroxyacyl-[acyl-carrier protein]. Very-long-chain (3R)-3-hydroxyacyl-[acyl-carrier protein] + NADP+ <=> Very-long-chain 3-oxoacyl-[acyl-carrier protein] + NADPH + H+ (R13263, EC 1.1.1.-). Catalysed by meromycolic acid 3-oxoacyl-[acyl-carrier protein] reductase: fabG_4.
10) Very-long-chain (3R)-3-hydroxyacyl-[acyl-carrier protein] => Very-long-chain trans-2-enoyl-[acyl-carrier protein]. Very-long-chain (3R)-3-hydroxyacyl-[acyl-carrier protein] <=> Very-long-chain trans-2-enoyl-[acyl-carrier protein] + H2O (R13264, EC 4.2.1.-). Catalysed by meromycolic acid (3R)-3-hydroxyacyl-[acyl-carrier protein] dehydratase HadA: MINS_12790; meromycolic acid (3R)-3-hydroxyacyl-[acyl-carrier protein] dehydratase HadB: MINS_12800; meromycolic acid (3R)-3-hydroxyacyl-[acyl-carrier protein] dehydratase HadAB: MINS_28960.
11) Very-long-chain trans-2-enoyl-[acyl-carrier protein] => Very-long-chain acyl-[acyl-carrier protein]. Very-long-chain acyl-[acyl-carrier protein] + NAD+ <=> Very-long-chain trans-2-enoyl-[acyl-carrier protein] + NADH + H+ (R13265, EC 1.3.1.118). Catalysed by meromycolic acid enoyl-[acyl-carrier protein] reductase: MINS_24620.
12) From the product of step 2: Ultra-long-chain mono-unsaturated acyl-[acyl-carrier protein] + Malonyl-[acyl-carrier protein] <=> Ultra-long-chain mono-unsaturated 3-oxo-fatty acyl-[acyl-carrier protein]. Ultra-long-chain mono-unsaturated acyl-[acyl-carrier protein] + Malonyl-[acyl-carrier protein] <=> Ultra-long-chain mono-unsaturated 3-oxo-fatty acyl-[acyl-carrier protein] + CO2 + Acyl-carrier protein (R13266, EC 2.3.1.293). Catalysed by meromycolic acid 3-oxoacyl-[acyl-carrier protein] synthase I: MINS_32340.
13) Ultra-long-chain mono-unsaturated 3-oxo-fatty acyl-[acyl-carrier protein] <=> Ultra-long-chain mono-unsaturated (3R)-3-hydroxyacyl-[acyl-carrier protein]. Ultra-long-chain mono-unsaturated (3R)-3-hydroxyacyl-[acyl-carrier protein] + NADP+ <=> Ultra-long-chain mono-unsaturated 3-oxo-fatty acyl-[acyl-carrier protein] + NADPH + H+ (R13267, EC 1.1.1.-). Catalysed by meromycolic acid 3-oxoacyl-[acyl-carrier protein] reductase: fabG_4.
14) Ultra-long-chain mono-unsaturated (3R)-3-hydroxyacyl-[acyl-carrier protein] <=> Ultra-long-chain mono-unsaturated trans-2-enoyl-[acyl-carrier protein]. Ultra-long-chain mono-unsaturated (3R)-3-hydroxyacyl-[acyl-carrier protein] <=> Ultra-long-chain mono-unsaturated trans-2-enoyl-[acyl-carrier protein] + H2O (R13268, EC 4.2.1.-). Catalysed by meromycolic acid (3R)-3-hydroxyacyl-[acyl-carrier protein] dehydratase HadA: MINS_12790; meromycolic acid (3R)-3-hydroxyacyl-[acyl-carrier protein] dehydratase HadB: MINS_12800; meromycolic acid (3R)-3-hydroxyacyl-[acyl-carrier protein] dehydratase HadAB: MINS_28960.
15) Ultra-long-chain mono-unsaturated trans-2-enoyl-[acyl-carrier protein] <=> Ultra-long-chain mono-unsaturated acyl-[acyl-carrier protein]. Ultra-long-chain mono-unsaturated acyl-[acyl-carrier protein] + NAD+ <=> Ultra-long-chain mono-unsaturated trans-2-enoyl-[acyl-carrier protein] + NADH + H+ (R13269, EC 1.3.1.118). Catalysed by meromycolic acid enoyl-[acyl-carrier protein] reductase: MINS_24620.
16) From the product of step 2: Ultra-long-chain di-unsaturated acyl-[acyl-carrier protein] + Malonyl-[acyl-carrier protein] <=> Ultra-long-chain di-unsaturated 3-oxo-fatty acyl-[acyl-carrier protein]. Ultra-long-chain di-unsaturated acyl-[acyl-carrier protein] + Malonyl-[acyl-carrier protein] <=> Ultra-long-chain di-unsaturated 3-oxo-fatty acyl-[acyl-carrier protein] + CO2 + Acyl-carrier protein (R13270, EC 2.3.1.294). Catalysed by meromycolic acid 3-oxoacyl-[acyl-carrier protein] synthase II: MINS_32350.
17) Ultra-long-chain di-unsaturated 3-oxo-fatty acyl-[acyl-carrier protein] <=> Ultra-long-chain di-unsaturated (3R)-3-hydroxyacyl-[acyl-carrier protein]. Ultra-long-chain di-unsaturated (3R)-3-hydroxyacyl-[acyl-carrier protein] + NADP+ <=> Ultra-long-chain di-unsaturated 3-oxo-fatty acyl-[acyl-carrier protein] + NADPH + H+ (R13271, EC 1.1.1.-). Catalysed by meromycolic acid 3-oxoacyl-[acyl-carrier protein] reductase: fabG_4.
18) Ultra-long-chain di-unsaturated (3R)-3-hydroxyacyl-[acyl-carrier protein] <=> Ultra-long-chain di-unsaturated trans-2-enoyl-[acyl-carrier protein]. Ultra-long-chain di-unsaturated (3R)-3-hydroxyacyl-[acyl-carrier protein] <=> Ultra-long-chain di-unsaturated trans-2-enoyl-[acyl-carrier protein] + H2O (R13272, EC 4.2.1.-). Catalysed by meromycolic acid (3R)-3-hydroxyacyl-[acyl-carrier protein] dehydratase HadB: MINS_12800; meromycolic acid (3R)-3-hydroxyacyl-[acyl-carrier protein] dehydratase HadC: MINS_12810; meromycolic acid (3R)-3-hydroxyacyl-[acyl-carrier protein] dehydratase HadD: MINS_11250.
19) Ultra-long-chain di-unsaturated trans-2-enoyl-[acyl-carrier protein] <=> Ultra-long-chain di-unsaturated acyl-[acyl-carrier protein]. Ultra-long-chain di-unsaturated acyl-[acyl-carrier protein] + NAD+ <=> Ultra-long-chain di-unsaturated trans-2-enoyl-[acyl-carrier protein] + NADH + H+ (R13273, EC 1.3.1.118). Catalysed by meromycolic acid enoyl-[acyl-carrier protein] reductase: MINS_24620.

[Citrate cycle (TCA cycle, Krebs cycle) (module M00009, complete in this genome)]
1) Acetyl-CoA + Oxaloacetate <=> Citrate. Citrate + CoA <=> Acetyl-CoA + H2O + Oxaloacetate (R00351, EC 2.3.3.1, 2.3.3.5). Catalysed by citrate synthase: gltA (MINS_40590); 2-methylcitrate synthase: gltA1 (MINS_21400).
2) Citrate <=> Isocitrate. Citrate <=> cis-Aconitate + H2O (R01325, EC 4.2.1.3). Catalysed by aconitate hydratase A / 2-methylisocitrate dehydratase: MINS_24540. Then: Isocitrate <=> cis-Aconitate + H2O (R01900, EC 4.2.1.3). Catalysed by aconitate hydratase A / 2-methylisocitrate dehydratase: MINS_24540. Alternatively: Citrate <=> Isocitrate (R01324, EC 4.2.1.3). Catalysed by aconitate hydratase A / 2-methylisocitrate dehydratase: MINS_24540.
3) Isocitrate <=> 2-Oxoglutarate. Isocitrate + NADP+ <=> Oxalosuccinate + NADPH + H+ (R01899, EC 1.1.1.42). Catalysed by isocitrate dehydrogenase: icd2 (MINS_28590). Then: Oxalosuccinate <=> 2-Oxoglutarate + CO2 (R00268, EC 1.1.1.42). Catalysed by isocitrate dehydrogenase: icd2. Alternatively: Isocitrate + NADP+ <=> 2-Oxoglutarate + CO2 + NADPH + H+ (R00267, EC 1.1.1.42). Catalysed by isocitrate dehydrogenase: icd2.
4) 2-Oxoglutarate + Enzyme N6-(lipoyl)lysine => [Dihydrolipoyllysine-residue succinyltransferase] S-succinyldihydrolipoyllysine. 2-Oxoglutarate + Thiamin diphosphate <=> 3-Carboxy-1-hydroxypropyl-ThPP + CO2 (R00621, EC 1.2.4.2). Catalysed by multifunctional 2-oxoglutarate metabolism enzyme: kgd (MINS_37210). Then: 3-Carboxy-1-hydroxypropyl-ThPP + Enzyme N6-(lipoyl)lysine <=> [Dihydrolipoyllysine-residue succinyltransferase] S-succinyldihydrolipoyllysine + Thiamin diphosphate (R03316, EC 1.2.4.2). Catalysed by multifunctional 2-oxoglutarate metabolism enzyme: kgd. Alternatively: 2-Oxoglutarate + Enzyme N6-(lipoyl)lysine <=> [Dihydrolipoyllysine-residue succinyltransferase] S-succinyldihydrolipoyllysine + CO2 (R01700, EC 1.2.4.2). Catalysed by multifunctional 2-oxoglutarate metabolism enzyme: kgd.
5) [Dihydrolipoyllysine-residue succinyltransferase] S-succinyldihydrolipoyllysine => Succinyl-CoA + Enzyme N6-(dihydrolipoyl)lysine. Succinyl-CoA + Enzyme N6-(dihydrolipoyl)lysine <=> CoA + [Dihydrolipoyllysine-residue succinyltransferase] S-succinyldihydrolipoyllysine (R02570, EC 2.3.1.61). Catalysed by 2-oxoglutarate dehydrogenase E2 component (dihydrolipoamide succinyltransferase): sucB (MINS_17190); multifunctional 2-oxoglutarate metabolism enzyme: kgd.
6) Enzyme N6-(dihydrolipoyl)lysine <=> Enzyme N6-(lipoyl)lysine. Enzyme N6-(dihydrolipoyl)lysine + NAD+ <=> Enzyme N6-(lipoyl)lysine + NADH + H+ (R07618, EC 1.8.1.4). Catalysed by dihydrolipoyl dehydrogenase: lpdA (MINS_10850).
- Alternative to steps 4-5: 2-Oxoglutarate <=> Succinyl-CoA. 2 Reduced ferredoxin + Succinyl-CoA + CO2 + 2 H+ <=> 2 Oxidized ferredoxin + 2-Oxoglutarate + CoA (R01197, EC 1.2.7.11, 1.2.7.3). Catalysed by 2-oxoglutarate/2-oxoacid ferredoxin oxidoreductase subunit alpha: MINS_33750; 2-oxoglutarate/2-oxoacid ferredoxin oxidoreductase subunit beta: MINS_33740.
7) Succinyl-CoA <=> Succinate. ATP + Succinate + CoA <=> ADP + Orthophosphate + Succinyl-CoA (R00405, EC 6.2.1.5). Catalysed by succinyl-CoA synthetase alpha subunit: sucD (MINS_40030); succinyl-CoA synthetase beta subunit: sucC (MINS_40040).
8) Succinate <=> Fumarate. Quinone + Succinate <=> Hydroquinone + Fumarate (R02164, EC 1.3.5.1). Catalysed by succinate dehydrogenase flavoprotein subunit: sdhA_1 (MINS_08630), sdhA_2 (MINS_15420), sdhA_3 (MINS_30210); succinate dehydrogenase iron-sulfur subunit: MINS_08620, sdhB (MINS_15410), MINS_30200; succinate dehydrogenase cytochrome b subunit: MINS_15440, MINS_30220; succinate dehydrogenase membrane anchor subunit: MINS_15430.
